Cardiolipin Biosynthesis CL(11:0/a-13:0/i-14:0/17:0) (SMP0185957)

Organism: Homo sapiens
Category: Metabolite Pathway / Metabolic

Reactions among these elements
1. Dihydroxyacetone phosphate + NADH => Glycerol 3-phosphate + NAD; catalyst: Glycerol-3-phosphate dehydrogenase [NAD(+)], cytoplasmic (GPD1)

Proteins
Glycerol-3-phosphate dehydrogenase [NAD(+)], cytoplasmic (GPD1, P21695); 1-Acyl-sn-glycerol-3-phosphate acyltransferase epsilon (AGPAT5, Q9NUQ2); Phosphatidate cytidylyltransferase 2 (CDS2, O95674); CDP-diacylglycerol--glycerol-3-phosphate 3-phosphatidyltransferase, mitochondrial (PGS1, Q32NB8); Phosphatidylglycerophosphatase and protein-tyrosine phosphatase 1 (PTPMT1, Q8WUK0); Cardiolipin synthase (CRLS1, Q9UJA2); Glycerol-3-phosphate acyltransferase

Genes in the diagram
GPAM

Metabolites
Anteisotridecanoyl-CoA; Coenzyme A; Cytidine monophosphate; Cytidine triphosphate; Dihydroxyacetone phosphate; Glycerol 3-phosphate; Hydrogen Ion; NAD; NADH; PG(16:0/16:0); Phosphate; Pyrophosphate; Undecanoyl-CoA; Water

Summary
Cardiolipin (CL) is an important component of the inner mitochondrial membrane where it constitutes about 20% of the total lipid composition. It is essential for the optimal function of numerous enzymes that are involved in mitochondrial energy metabolism (Wikipedia). Cardiolipin biosynthesis occurs mainly in the mitochondria, but there also exists an alternative synthesis route for CDP-diacylglycerol that takes place in the endoplasmic reticulum. This second route may supplement this pathway. All membrane-localized enzymes are coloured dark green in the image. First, dihydroxyacetone phosphate (or glycerone phosphate) from glycolysis is used by the cytosolic enzyme glycerol-3-phosphate dehydrogenase [NAD(+)] to synthesize sn-glycerol 3-phosphate. Second, the mitochondrial outer membrane enzyme glycerol-3-phosphate acyltransferase esterifies an acyl-group to the sn-1 position of sn-glycerol 3-phosphate to form 1-acyl-sn-glycerol 3-phosphate (lysophosphatidic acid or LPA). Third, the enzyme 1-acyl-sn-glycerol-3-phosphate acyltransferase converts LPA into phosphatidic acid (PA or 1,2-diacyl-sn-glycerol 3-phosphate) by esterifying an acyl-group to the sn-2 position of the glycerol backbone. PA is then transferred to the inner mitochondrial membrane to continue cardiolipin synthesis. Fourth, magnesium-dependent phosphatidate cytidylyltransferase catalyzes the conversion of PA into CDP-diacylglycerol. Fifth, CDP-diacylglycerol--glycerol-3-phosphate 3-phosphatidyltransferase synthesizes phosphatidylglycerophosphate (PGP). Sixth, phosphatidylglycerophosphatase and protein-tyrosine phosphatase dephosphorylates PGP to form phosphatidylglycerol (PG). Last, cardiolipin synthase catalyzes the synthesis of cardiolipin by transferring a phosphatidyl group from a second CDP-diacylglycerol to PG. It requires a divalent metal cation cofactor.

References
PMID 16678169, PMID 21173190, PMID 22409430, PMID 16460752, PMID 24549054, PMID 7772607, PMID 14702039, PMID 17974005